. (ModelSEED/MicrobiomeNotebooks): Glycolysis / Gluconeogenesis
Organism: [Bacteroides] pectinophilus ATCC 43243
12 reactions and 15 genes.
The model file names no subsystems; reactions are grouped by the subsystem or pathway that their identifiers have in BiGG, VMH, KEGG or MetaCyc, so a group may be only a fragment of its pathway.

- ATP + Oxaloacetate => ADP + CO2 + Phosphoenolpyruvate in the cytosol. ATP:oxaloacetate carboxy-lyase (transphosphorylating;phosphoenolpyruvate-forming) (EC 4.1.1.49), encoded by IIKDLL_10845.
- ADP + Phosphoenolpyruvate + H+ => ATP + Pyruvate in the cytosol. ATP:pyruvate 2-O-phosphotransferase (EC 2.7.1.40), encoded by IIKDLL_08690.
- NAD + L-Lactate <=> NADH + Pyruvate + H+ in the cytosol. (S)-Lactate:NAD+ oxidoreductase (EC 1.1.1.27), encoded by IIKDLL_03560 or IIKDLL_09165 or IIKDLL_09165.
- Pyruvate + TPP + H+ => CO2 + 2-Hydroxyethyl-ThPP in the cytosol. pyruvate:thiamin diphosphate acetaldehydetransferase (decarboxylating) (EC 1.2.4.1, 2.2.1.6, 4.1.1.1), encoded by IIKDLL_05550 or IIKDLL_06300.
- 2-Phospho-D-glycerate <=> H2O + Phosphoenolpyruvate in the cytosol. 2-phospho-D-glycerate hydro-lyase (phosphoenolpyruvate-forming) (EC 4.2.1.11), encoded by IIKDLL_02760.
- NAD + Phosphate + Glyceraldehyde3-phosphate <=> NADH + H+ + 1,3-Bisphospho-D-glycerate in the cytosol. D-Glyceraldehyde-3-phosphate:NAD+ oxidoreductase(phosphorylating) (EC 1.2.1.12, 1.2.1.59), encoded by IIKDLL_08185.
- ATP + 3-Phosphoglycerate <=> ADP + 1,3-Bisphospho-D-glycerate in the cytosol. ATP:3-phospho-D-glycerate 1-phosphotransferase (EC 2.7.2.3), encoded by IIKDLL_08180.
- Glyceraldehyde3-phosphate <=> Glycerone-phosphate in the cytosol. D-glyceraldehyde-3-phosphate aldose-ketose-isomerase (EC 5.3.1.1), encoded by IIKDLL_08175.
- 2-Phospho-D-glycerate <=> 3-Phosphoglycerate in the cytosol. 2-Phospho-D-glycerate 2,3-phosphomutase (EC 5.4.2.1, 5.4.2.11, 5.4.2.12), encoded by IIKDLL_08170.
- NAD + Ethanol <=> NADH + H+ + Acetaldehyde in the cytosol. Ethanol:NAD+ oxidoreductase (EC 1.1.1.1, 1.1.1.71), encoded by IIKDLL_01715 or IIKDLL_14460.
- D-Glucose <=> beta-D-Glucose in the cytosol. D-glucose 1-epimerase (EC 5.1.3.3), encoded by IIKDLL_09245.
- ATP + ALPHA-D-GLUCOSE <=> ADP + H+ + 6-O-phosphonato-alpha-D-glucopyranose in the cytosol. ATP:alpha-D-glucose 6-phosphotransferase (EC 2.7.1.1, 2.7.1.2), encoded by IIKDLL_03245.

Genes: IIKDLL_10845, IIKDLL_08690, IIKDLL_08185, IIKDLL_03560, IIKDLL_09165, IIKDLL_08175, IIKDLL_08180, IIKDLL_08170, IIKDLL_01715, IIKDLL_14460, IIKDLL_05550, IIKDLL_06300, IIKDLL_02760, IIKDLL_09245, IIKDLL_03245